A KEGG organism pathway
Organism: Acidipropionibacterium jensenii (Prokaryotes > Bacteria > Actinomycetota > Acidipropionibacterium)
Genes are placed on KEGG's reference pathway by orthology. The organism may not use every step.
Only part of this genome's gene assignments is listed here. (part 2 of 2)

[Further reactions]
* Acetate <=> Acetyl-CoA. ATP + Acetate + CoA <=> AMP + Diphosphate + Acetyl-CoA (R00235, EC 6.2.1.1). Catalysed by acetyl-CoA synthetase: acs (C0Z10_07930), acs (C0Z10_07935).
* cis-beta-D-Glucosyl-2-hydroxycinnamate <=> cis-2-Hydroxycinnamate. cis-beta-D-Glucosyl-2-hydroxycinnamate + H2O <=> cis-2-Hydroxycinnamate + D-Glucose (R04998, EC 3.2.1.21). Catalysed by beta-glucosidase: C0Z10_05545; beta-glucosidase: C0Z10_01085.
* Malonyl-CoA <=> Dodecanoyl-[acyl-carrier protein]. Malonyl-CoA + Acetyl-CoA <=> Dodecanoyl-[acyl-carrier protein] (R11671). Catalysed by [acyl-carrier-protein] S-malonyltransferase: C0Z10_07340.
* Phosphoenolpyruvate + Glycerone <=> Pyruvate + Glycerone phosphate (R01012, EC 2.7.1.121). Catalysed by phosphoenolpyruvate---glycerone phosphotransferase subunit DhaK: C0Z10_02700.
* Glycerone phosphate <=> sn-Glycerol 1-phosphate. sn-Glycerol 1-phosphate + NAD+ <=> Glycerone phosphate + NADH + H+ (R05679, EC 1.1.1.261). Catalysed by glycerol-1-phosphate dehydrogenase [NAD(P)+]: C0Z10_09135.
* Glycerone phosphate <=> sn-Glycerol 1-phosphate. sn-Glycerol 1-phosphate + NADP+ <=> Glycerone phosphate + NADPH + H+ (R05680, EC 1.1.1.261). Catalysed by glycerol-1-phosphate dehydrogenase [NAD(P)+]: C0Z10_09135.
* Pyruvate <=> Phosphoenolpyruvate. ATP + Pyruvate <=> ADP + Phosphoenolpyruvate (R00200, EC 2.7.1.40). Catalysed by pyruvate kinase: pyk (C0Z10_08410).
* Pyruvate <=> Acetyl-CoA. Pyruvate + CoA + NAD+ <=> Acetyl-CoA + CO2 + NADH + H+ (R00209, EC 1.2.1.104). Catalysed by pyruvate dehydrogenase E1 component: aceE (C0Z10_07320); dihydrolipoyl dehydrogenase: lpdA; pyruvate dehydrogenase E2 component (dihydrolipoyllysine-residue acetyltransferase): sucB (C0Z10_08820).
* Pyruvate <=> Acetyl-CoA. 2 Reduced ferredoxin + Acetyl-CoA + CO2 + 2 H+ <=> 2 Oxidized ferredoxin + Pyruvate + CoA (R01196, EC 1.2.7.1, 1.2.7.11). Catalysed by 2-oxoglutarate/2-oxoacid ferredoxin oxidoreductase subunit alpha: C0Z10_02870; 2-oxoglutarate/2-oxoacid ferredoxin oxidoreductase subunit beta: C0Z10_02865; pyruvate-ferredoxin/flavodoxin oxidoreductase: nifJ (C0Z10_11765).
* Dopamine <=> 3,4-Dihydroxyphenylacetaldehyde. Dopamine + H2O + Oxygen <=> 3,4-Dihydroxyphenylacetaldehyde + Ammonia + Hydrogen peroxide (R04300, EC 1.4.3.4). Catalysed by monoamine oxidase: C0Z10_01790.
* L-Tyrosine <=> 3-(4-Hydroxyphenyl)pyruvate. L-Tyrosine + 2-Oxoglutarate <=> 3-(4-Hydroxyphenyl)pyruvate + L-Glutamate (R00734, EC 2.6.1.9). Catalysed by histidinol-phosphate aminotransferase: hisC, C0Z10_06755.
* Isopentenyl diphosphate + Geranyl diphosphate <=> 2-cis,6-trans-Farnesyl diphosphate. Geranyl diphosphate + Isopentenyl diphosphate <=> 2-cis,6-trans-Farnesyl diphosphate + Diphosphate (R08528, EC 2.5.1.68). Catalysed by short-chain Z-isoprenyl diphosphate synthase: C0Z10_09515.
* Dimethylallyl diphosphate <=> tRNA containing 6-isopentenyladenosine. Dimethylallyl diphosphate + tRNA adenine <=> Diphosphate + tRNA containing 6-isopentenyladenosine (R01122, EC 2.5.1.75). Catalysed by tRNA dimethylallyltransferase: C0Z10_07195.
* Dimethylallyl diphosphate <=> 1-Hydroxy-2-methyl-2-butenyl 4-diphosphate. Dimethylallyl diphosphate + 2 Oxidized ferredoxin + H2O <=> 1-Hydroxy-2-methyl-2-butenyl 4-diphosphate + 2 Reduced ferredoxin + 2 H+ (R08210, EC 1.17.7.4). Catalysed by 4-hydroxy-3-methylbut-2-en-1-yl diphosphate reductase: C0Z10_09485.
* (S)-2-Acetolactate <=> (R)-Acetoin. (S)-2-Acetolactate <=> (R)-Acetoin + CO2 (R02948, EC 4.1.1.5). Catalysed by acetolactate decarboxylase: budA (C0Z10_10670).
* 2-Oxoglutarate <=> Succinyl-CoA. 2 Reduced ferredoxin + Succinyl-CoA + CO2 + 2 H+ <=> 2 Oxidized ferredoxin + 2-Oxoglutarate + CoA (R01197, EC 1.2.7.11, 1.2.7.3). Catalysed by 2-oxoglutarate/2-oxoacid ferredoxin oxidoreductase subunit alpha: C0Z10_02870; 2-oxoglutarate/2-oxoacid ferredoxin oxidoreductase subunit beta: C0Z10_02865.
* 2-Oxoglutarate <=> Succinyl-CoA. 2-Oxoglutarate + CoA + NAD+ <=> Succinyl-CoA + CO2 + NADH + H+ (R08549, EC 1.2.1.105). Catalysed by dihydrolipoyl dehydrogenase: lpdA; multifunctional 2-oxoglutarate metabolism enzyme: kgd (C0Z10_05645).
* L-Glutamate <=> 2-Oxoglutarate. 2 L-Glutamate + NADP+ <=> L-Glutamine + 2-Oxoglutarate + NADPH + H+ (R00114, EC 1.4.1.13). Catalysed by glutamate synthase (NADPH) large chain: C0Z10_06790; glutamate synthase (NADPH) small chain: gltD (C0Z10_06785).
* L-Glutamate <=> L-Glutamyl 5-phosphate. ATP + L-Glutamate <=> ADP + L-Glutamyl 5-phosphate (R00239, EC 2.7.2.11). Catalysed by glutamate 5-kinase: C0Z10_08215.
* L-Glutamate <=> N-Acetyl-L-glutamate. Acetyl-CoA + L-Glutamate <=> CoA + N-Acetyl-L-glutamate (R00259, EC 2.3.1.1). Catalysed by glutamate N-acetyltransferase / amino-acid N-acetyltransferase: C0Z10_05330.
* N-Acetyl-L-glutamate <=> N-Acetyl-L-glutamate 5-phosphate. ATP + N-Acetyl-L-glutamate <=> ADP + N-Acetyl-L-glutamate 5-phosphate (R02649, EC 2.7.2.8). Catalysed by acetylglutamate kinase: argB (C0Z10_05335).
* Uroporphyrinogen I <=> Coproporphyrinogen I. Uroporphyrinogen I <=> Coproporphyrinogen I + 4 CO2 (R04972, EC 4.1.1.37). Catalysed by uroporphyrinogen decarboxylase: C0Z10_02080.
* Coproporphyrinogen III <=> Coproporphyrin III. Coproporphyrinogen III + 3 Oxygen <=> Coproporphyrin III + 3 Hydrogen peroxide (R04178, EC 1.3.3.15). Catalysed by protoporphyrinogen/coproporphyrinogen III oxidase: C0Z10_02075.
* Heme <=> Heme O. Heme + H2O + trans,trans-Farnesyl diphosphate <=> Heme O + Diphosphate (R07411, EC 2.5.1.141). Catalysed by heme o synthase: C0Z10_04420.
* Heme O <=> Heme A. Heme O + H2O + 2 Acceptor <=> Heme A + 2 Reduced acceptor (R07412, EC 1.17.99.9). Catalysed by heme a synthase: C0Z10_04430, C0Z10_08980.
* 3-Phospho-D-glycerate <=> 3-Phospho-D-glyceroyl phosphate. ATP + 3-Phospho-D-glycerate <=> ADP + 3-Phospho-D-glyceroyl phosphate (R01512, EC 2.7.2.3). Catalysed by phosphoglycerate kinase: pgk (C0Z10_08280).
* 3-Phospho-D-glycerate <=> 3-Phosphonooxypyruvate. 3-Phospho-D-glycerate + NAD+ <=> 3-Phosphonooxypyruvate + NADH + H+ (R01513, EC 1.1.1.95). Catalysed by D-3-phosphoglycerate dehydrogenase / 2-oxoglutarate reductase: C0Z10_05590.
* L-Serine <=> Pyruvate. L-Serine <=> Pyruvate + Ammonia (R00220, EC 4.3.1.17, 4.3.1.19). Catalysed by L-serine dehydratase: C0Z10_10270; threonine dehydratase: ilvA (C0Z10_02205).
* L-Serine <=> O-Phospho-L-serine. O-Phospho-L-serine + H2O <=> L-Serine + Orthophosphate (R00582, EC 3.1.3.3). Catalysed by phosphoserine phosphatase: serB (C0Z10_10780).
* O-Phospho-L-serine <=> 3-Phosphonooxypyruvate. O-Phospho-L-serine + 2-Oxoglutarate <=> 3-Phosphonooxypyruvate + L-Glutamate (R04173, EC 2.6.1.52). Catalysed by phosphoserine aminotransferase: C0Z10_10100.
* L-Cystathionine <=> L-Homocysteine. L-Cystathionine + H2O <=> L-Homocysteine + Ammonia + Pyruvate (R01286, EC 4.4.1.13). Catalysed by cysteine-S-conjugate beta-lyase: C0Z10_01260.
* L-Homocysteine <=> L-Methionine. 5-Methyltetrahydrofolate + L-Homocysteine <=> Tetrahydrofolate + L-Methionine (R00946, EC 2.1.1.13). Catalysed by 5-methyltetrahydrofolate--homocysteine methyltransferase: metH (C0Z10_06485).
* 2-(2'-Methylthio)ethylmalic acid <=> 3-(2'-Methylthio)ethylmalic acid (R08620, EC 4.2.1.170). Catalysed by 3-isopropylmalate/(R)-2-methylmalate dehydratase large subunit: leuC.
* 2-Oxo-5-methylthiopentanoic acid <=> Homomethionine. 2-Oxo-5-methylthiopentanoic acid + L-Amino acid <=> Homomethionine + 2-Oxo acid (R08622, EC 2.6.1.-). Catalysed by branched-chain amino acid aminotransferase: C0Z10_05210.
* D-Glycerate <=> 2-Phospho-D-glycerate. D-Glycerate + ATP <=> 2-Phospho-D-glycerate + ADP (R08572, EC 2.7.1.165). Catalysed by glycerate 2-kinase: C0Z10_08790, C0Z10_13285.
* 2-Phospho-D-glycerate <=> Phosphoenolpyruvate. 2-Phospho-D-glycerate <=> Phosphoenolpyruvate + H2O (R00658, EC 4.2.1.11). Catalysed by enolase 1/2/3: C0Z10_09710.
* 2-Phospho-D-glycerate <=> 3-Phospho-D-glycerate (R01518, EC 5.4.2.11). Catalysed by 2,3-bisphosphoglycerate-dependent phosphoglycerate mutase: C0Z10_08310, gpmA (C0Z10_10420).
* Ammonia <=> Carbamoyl phosphate. ATP + Ammonia + HCO3- <=> ADP + Carbamoyl phosphate + H2O (R00150, EC 2.7.2.2). Catalysed by carbamate kinase: C0Z10_11655.
* Ammonia <=> L-Glutamine. L-Glutamine + H2O <=> L-Glutamate + Ammonia (R00256, EC 3.5.1.2, 6.3.5.5). Catalysed by glutaminase: C0Z10_13380; carbamoyl-phosphate synthase large subunit: C0Z10_07285; carbamoyl-phosphate synthase small subunit: C0Z10_07290; phosphoribosylformylglycinamidine synthase subunit PurQ / glutaminase: C0Z10_02450.
* L-Proline <=> (S)-1-Pyrroline-5-carboxylate. L-Proline + NAD+ <=> (S)-1-Pyrroline-5-carboxylate + NADH + H+ (R01248, EC 1.5.1.2). Catalysed by pyrroline-5-carboxylate reductase: proC (C0Z10_02145), proC (C0Z10_12505).
* L-Proline <=> (S)-1-Pyrroline-5-carboxylate. L-Proline + NADP+ <=> (S)-1-Pyrroline-5-carboxylate + NADPH + H+ (R01251, EC 1.5.1.2). Catalysed by pyrroline-5-carboxylate reductase: proC.
* L-Proline <=> (S)-1-Pyrroline-5-carboxylate. L-Proline + Quinone <=> (S)-1-Pyrroline-5-carboxylate + Hydroquinone (R01253, EC 1.5.5.2). Catalysed by proline dehydrogenase: C0Z10_02130; RHH-type transcriptional regulator, proline utilization regulon repressor / proline dehydrogenase / delta 1-pyrroline-5-carboxylate dehydrogenase: C0Z10_09180.
* ATP + Glycerol <=> ADP + sn-Glycerol 3-phosphate (R00847, EC 2.7.1.30). Catalysed by glycerol kinase: glpK (C0Z10_13320).
* Links sn-Glycerol 3-phosphate and Glycerol. sn-Glycerol 3-phosphate + H2O <=> Glycerol + Orthophosphate (R00841, EC 3.1.3.21). Catalysed by glycerol-1-phosphatase: C0Z10_05070.
* Phosphatidate <=> CDP-diacylglycerol. CTP + Phosphatidate <=> Diphosphate + CDP-diacylglycerol (R01799, EC 2.7.7.41). Catalysed by phosphatidate cytidylyltransferase: C0Z10_04640.
* Phosphatidate <=> 1-Acyl-sn-glycerol 3-phosphate. Phosphatidate + CoA <=> 1-Acyl-sn-glycerol 3-phosphate + Acyl-CoA (R02241, EC 2.3.1.51). Catalysed by 1-acyl-sn-glycerol-3-phosphate acyltransferase: C0Z10_08665, C0Z10_08670, C0Z10_12855.
* 1,2-Diacyl-sn-glycerol <=> Phosphatidate. ATP + 1,2-Diacyl-sn-glycerol <=> ADP + Phosphatidate (R02240, EC 2.7.1.107). Catalysed by diacylglycerol kinase (ATP): C0Z10_05165, C0Z10_06005.
* ADP <=> ATP. ATP + NDP <=> ADP + Nucleoside triphosphate (R00331, EC 2.7.4.6). Catalysed by nucleoside-diphosphate kinase: C0Z10_08250.
* L-Ornithine <=> L-Glutamate 5-semialdehyde. L-Ornithine + 2-Oxoglutarate <=> L-Glutamate 5-semialdehyde + L-Glutamate (R00667, EC 2.6.1.13). Catalysed by ornithine--oxo-acid transaminase: rocD (C0Z10_06240).
* L-Glutamate 5-semialdehyde <=> L-Glutamyl 5-phosphate. L-Glutamate 5-semialdehyde + Orthophosphate + NADP+ <=> L-Glutamyl 5-phosphate + NADPH + H+ (R03313, EC 1.2.1.41). Catalysed by glutamate-5-semialdehyde dehydrogenase: C0Z10_08210.
* N-Acetyl-L-glutamate 5-semialdehyde <=> N-Acetyl-L-glutamate 5-phosphate. N-Acetyl-L-glutamate 5-semialdehyde + Orthophosphate + NADP+ <=> N-Acetyl-L-glutamate 5-phosphate + NADPH + H+ (R03443, EC 1.2.1.38). Catalysed by N-acetyl-gamma-glutamyl-phosphate reductase: argC (C0Z10_05325).
* sn-Glycerol 3-phosphate <=> Glycerone phosphate. sn-Glycerol 3-phosphate + NAD+ <=> Glycerone phosphate + NADH + H+ (R00842, EC 1.1.1.94). Catalysed by glycerol-3-phosphate dehydrogenase (NAD(P)+): C0Z10_00265, C0Z10_10370.
* sn-Glycerol 3-phosphate <=> Glycerone phosphate. sn-Glycerol 3-phosphate + NADP+ <=> Glycerone phosphate + NADPH + H+ (R00844, EC 1.1.1.94). Catalysed by glycerol-3-phosphate dehydrogenase (NAD(P)+): C0Z10_00265, C0Z10_10370.
* sn-Glycerol 3-phosphate <=> Glycerone phosphate. sn-Glycerol 3-phosphate + FAD <=> Glycerone phosphate + FADH2 (R00848, EC 1.1.5.3). Catalysed by glycerol-3-phosphate dehydrogenase: glpA (C0Z10_12920); glycerol-3-phosphate dehydrogenase subunit B: C0Z10_12915.
* D-Ribulose 5-phosphate <=> D-Xylulose 5-phosphate (R01529, EC 5.1.3.1). Catalysed by ribulose-phosphate 3-epimerase: rpe (C0Z10_06495).
* 2-Polyprenyl-6-methoxy-1,4-benzoquinone <=> 2-Polyprenyl-3-methyl-6-methoxy-1,4-benzoquinone. 2-Polyprenyl-6-methoxy-1,4-benzoquinone + S-Adenosyl-L-methionine <=> 2-Polyprenyl-3-methyl-6-methoxy-1,4-benzoquinone + S-Adenosyl-L-homocysteine (R08774). Catalysed by demethylmenaquinone methyltransferase / 2-methoxy-6-polyprenyl-1,4-benzoquinol methylase: C0Z10_02730.
* D-Fructose 6-phosphate <=> D-Fructose 1,6-bisphosphate. ATP + D-Fructose 6-phosphate <=> ADP + D-Fructose 1,6-bisphosphate (R00756, EC 2.7.1.11). Catalysed by 6-phosphofructokinase 1: C0Z10_13160; 6-phosphofructokinase 2: C0Z10_11935; ATP-dependent phosphofructokinase / diphosphate-dependent phosphofructokinase: C0Z10_00760.
* D-Fructose 1,6-bisphosphate <=> Glycerone phosphate + D-Glyceraldehyde 3-phosphate (R01068, EC 4.1.2.13). Catalysed by fructose-bisphosphate aldolase, class I: C0Z10_00605, C0Z10_10625; fructose-bisphosphate aldolase, class II: C0Z10_10465.
* D-Glyceraldehyde 3-phosphate <=> Glycerone phosphate (R01015, EC 5.3.1.1). Catalysed by triosephosphate isomerase (TIM): C0Z10_08275, C0Z10_10360.
* D-Glyceraldehyde 3-phosphate <=> 3-Phospho-D-glyceroyl phosphate. D-Glyceraldehyde 3-phosphate + Orthophosphate + NAD+ <=> 3-Phospho-D-glyceroyl phosphate + NADH + H+ (R01061, EC 1.2.1.12). Catalysed by glyceraldehyde 3-phosphate dehydrogenase (phosphorylating): gap (C0Z10_08285), gap (C0Z10_09840).
* D-Glyceraldehyde 3-phosphate + D-Fructose 6-phosphate <=> D-Erythrose 4-phosphate + D-Xylulose 5-phosphate. D-Fructose 6-phosphate + D-Glyceraldehyde 3-phosphate <=> D-Erythrose 4-phosphate + D-Xylulose 5-phosphate (R01067, EC 2.2.1.1). Catalysed by transketolase: C0Z10_09120, C0Z10_10885, C0Z10_10890, C0Z10_12765.
* D-Glyceraldehyde 3-phosphate + Sedoheptulose 7-phosphate <=> D-Xylulose 5-phosphate + D-Ribose 5-phosphate. Sedoheptulose 7-phosphate + D-Glyceraldehyde 3-phosphate <=> D-Ribose 5-phosphate + D-Xylulose 5-phosphate (R01641, EC 2.2.1.1). Catalysed by transketolase: C0Z10_09120, C0Z10_10885, C0Z10_10890, C0Z10_12765.
* D-Ribose 5-phosphate <=> 5-Phospho-alpha-D-ribose 1-diphosphate. ATP + D-Ribose 5-phosphate <=> AMP + 5-Phospho-alpha-D-ribose 1-diphosphate (R01049, EC 2.7.6.1). Catalysed by ribose-phosphate pyrophosphokinase: C0Z10_09740.
* D-Ribose 5-phosphate <=> D-Ribulose 5-phosphate (R01056, EC 5.3.1.6). Catalysed by ribose 5-phosphate isomerase B: C0Z10_04310, C0Z10_09155.
* D-Glyceraldehyde 3-phosphate + Sedoheptulose 7-phosphate <=> D-Erythrose 4-phosphate + D-Fructose 6-phosphate. Sedoheptulose 7-phosphate + D-Glyceraldehyde 3-phosphate <=> D-Erythrose 4-phosphate + D-Fructose 6-phosphate (R08575, EC 2.2.1.2). Catalysed by transaldolase: C0Z10_10075.
* D-Fructose 6-phosphate <=> D-Fructose 1,6-bisphosphate. Diphosphate + D-Fructose 6-phosphate <=> Orthophosphate + D-Fructose 1,6-bisphosphate (R00764, EC 2.7.1.90). Catalysed by diphosphate-dependent phosphofructokinase: C0Z10_05985; ATP-dependent phosphofructokinase / diphosphate-dependent phosphofructokinase: C0Z10_00760.
* L-2-Aminoadipate <=> 2-Oxoadipate. L-2-Aminoadipate + 2-Oxoglutarate <=> 2-Oxoadipate + L-Glutamate (R01939, EC 2.6.1.39). Catalysed by 2-aminoadipate transaminase: C0Z10_13430.
* 2-Oxoadipate <=> Glutaryl-CoA. 2-Oxoadipate + CoA + NAD+ <=> Glutaryl-CoA + CO2 + NADH + H+ (R01933, EC 1.2.1.-). Catalysed by dihydrolipoyl dehydrogenase: lpdA.
* Deacetylcephalosporin C <=> Cephalosporin C. Cephalosporin C + H2O <=> Deacetylcephalosporin C + Acetate (R03062, EC 3.1.1.41). Catalysed by cephalosporin-C deacetylase: C0Z10_01890.
* Indole <=> L-Tryptophan. L-Serine + Indole <=> L-Tryptophan + H2O (R00674, EC 4.2.1.20). Catalysed by tryptophan synthase alpha chain: C0Z10_06800; tryptophan synthase beta chain: trpB.
* L-Arginine <=> L-Citrulline. L-Arginine + H2O <=> L-Citrulline + Ammonia (R00552, EC 3.5.3.6). Catalysed by arginine deiminase: C0Z10_03720, C0Z10_04215.
* Propanoyl-CoA <=> (S)-Methylmalonyl-CoA. ATP + Propanoyl-CoA + HCO3- <=> ADP + Orthophosphate + (S)-Methylmalonyl-CoA (R01859, EC 6.4.1.3). Catalysed by acetyl-CoA/propionyl-CoA/long-chain acyl-CoA carboxylase, biotin carboxylase, biotin carboxyl carrier protein: C0Z10_03700; propionyl-CoA/long-chain acyl-CoA carboxylase carboxyl transferase subunit: C0Z10_03740.
* Prephenate <=> 3-(4-Hydroxyphenyl)pyruvate. Prephenate + NAD+ <=> 3-(4-Hydroxyphenyl)pyruvate + CO2 + NADH + H+ (R01728, EC 1.3.1.12). Catalysed by prephenate dehydrogenase: C0Z10_06460.
* Isocitrate <=> Oxalosuccinate. Isocitrate + NADP+ <=> Oxalosuccinate + NADPH + H+ (R01899, EC 1.1.1.42). Catalysed by isocitrate dehydrogenase: C0Z10_03625.
* Oxalosuccinate <=> 2-Oxoglutarate. Oxalosuccinate <=> 2-Oxoglutarate + CO2 (R00268, EC 1.1.1.42). Catalysed by isocitrate dehydrogenase: C0Z10_03625.
* (S)-Malate <=> Fumarate. (S)-Malate <=> Fumarate + H2O (R01082, EC 4.2.1.2). Catalysed by fumarate hydratase, class II: fumC (C0Z10_00525).
* D-Glucose 1-phosphate <=> alpha-D-Glucose 6-phosphate (R00959, EC 5.4.2.2). Catalysed by phosphoglucomutase: C0Z10_06955.
* alpha-D-Glucose 6-phosphate <=> beta-D-Glucose 6-phosphate (R02739, EC 5.1.3.15, 5.3.1.9). Catalysed by glucose-6-phosphate 1-epimerase: C0Z10_10785; glucose-6-phosphate isomerase: C0Z10_11010.
* beta-D-Glucose 6-phosphate <=> D-Glucono-1,5-lactone 6-phosphate. beta-D-Glucose 6-phosphate + NADP+ <=> D-Glucono-1,5-lactone 6-phosphate + NADPH + H+ (R02736, EC 1.1.1.363, 1.1.1.49). Catalysed by glucose-6-phosphate 1-dehydrogenase: C0Z10_04415.
* D-Glucono-1,5-lactone 6-phosphate <=> 6-Phospho-D-gluconate. D-Glucono-1,5-lactone 6-phosphate + H2O <=> 6-Phospho-D-gluconate (R02035, EC 3.1.1.31). Catalysed by 6-phosphogluconolactonase: pgl (C0Z10_04405).
* 6-Phospho-D-gluconate <=> D-Ribulose 5-phosphate. 6-Phospho-D-gluconate + NADP+ <=> D-Ribulose 5-phosphate + CO2 + NADPH + H+ (R01528, EC 1.1.1.44). Catalysed by 6-phosphogluconate dehydrogenase: C0Z10_04275.
* 6-Phospho-D-gluconate <=> D-Ribulose 5-phosphate. 6-Phospho-D-gluconate + NAD+ <=> D-Ribulose 5-phosphate + CO2 + NADH + H+ (R10221, EC 1.1.1.343). Catalysed by 6-phosphogluconate dehydrogenase: C0Z10_04275.
* beta-D-Glucose 6-phosphate <=> D-Glucono-1,5-lactone 6-phosphate. beta-D-Glucose 6-phosphate + NAD+ <=> D-Glucono-1,5-lactone 6-phosphate + NADH + H+ (R10907, EC 1.1.1.363). Catalysed by glucose-6-phosphate 1-dehydrogenase: C0Z10_04415.
* alpha-D-Glucose 6-phosphate <=> beta-D-Fructose 6-phosphate (R02740, EC 5.3.1.9). Catalysed by glucose-6-phosphate isomerase: C0Z10_11010.
* alpha-D-Glucose 6-phosphate <=> D-Fructose 6-phosphate (R13199, EC 5.3.1.9). Catalysed by glucose-6-phosphate isomerase: C0Z10_11010.
* D-Glucose 1-phosphate <=> D-Glucose 6-phosphate (R08639, EC 5.4.2.2). Catalysed by phosphoglucomutase: C0Z10_06955.
* D-Glucose 6-phosphate <=> D-Glucose. ATP + D-Glucose <=> ADP + D-Glucose 6-phosphate (R00299, EC 2.7.1.2). Catalysed by glucokinase: C0Z10_08680.
* D-Gluconic acid <=> 6-Phospho-D-gluconate. ATP + D-Gluconic acid <=> ADP + 6-Phospho-D-gluconate (R01737, EC 2.7.1.12). Catalysed by gluconokinase: C0Z10_08575.
* D-Glucose 6-phosphate <=> D-Fructose 6-phosphate (R00771, EC 5.3.1.9). Catalysed by glucose-6-phosphate isomerase: C0Z10_11010.
* myo-Inositol <=> 2,4,6/3,5-Pentahydroxycyclohexanone. myo-Inositol + NAD+ <=> 2,4,6/3,5-Pentahydroxycyclohexanone + NADH + H+ (R01183, EC 1.1.1.18). Catalysed by myo-inositol 2-dehydrogenase / D-chiro-inositol 1-dehydrogenase: iolG (C0Z10_10030), C0Z10_10910, C0Z10_10930.
* Starch <=> D-Glucose 1-phosphate. Starch + Orthophosphate <=> Amylose + D-Glucose 1-phosphate (R02111, EC 2.4.1.1). Catalysed by glycogen phosphorylase: C0Z10_06915; 4-alpha-glucanotransferase: malQ (C0Z10_03850).
* Starch <=> Maltose + Dextrin. Starch <=> Dextrin + Maltose (R02112, EC 3.2.1.133). Catalysed by cyclomaltodextrinase / maltogenic alpha-amylase / neopullulanase: C0Z10_08030.
* Maltodextrin <=> Maltose. Maltodextrin + H2O <=> Maltose (R11262, EC 3.2.1.133). Catalysed by cyclomaltodextrinase / maltogenic alpha-amylase / neopullulanase: C0Z10_08030.
* alpha,alpha-Trehalose <=> D-Glucose. alpha,alpha-Trehalose + Orthophosphate <=> D-Glucose + beta-D-Glucose 1-phosphate (R02727, EC 2.4.1.64). Catalysed by alpha,alpha-trehalose phosphorylase: C0Z10_00950, C0Z10_06940.
* L-Homoserine <=> O-Succinyl-L-homoserine. Succinyl-CoA + L-Homoserine <=> CoA + O-Succinyl-L-homoserine (R01777, EC 2.3.1.46). Catalysed by homoserine O-acetyltransferase/O-succinyltransferase: C0Z10_06115.
* O-Succinyl-L-homoserine <=> Succinate + L-Cystathionine. O-Succinyl-L-homoserine + L-Cysteine <=> L-Cystathionine + Succinate (R03260, EC 2.5.1.48). Catalysed by cystathionine gamma-synthase: C0Z10_10290.
* Succinate <=> Succinyl-CoA. ATP + Succinate + CoA <=> ADP + Orthophosphate + Succinyl-CoA (R00405, EC 6.2.1.5). Catalysed by succinyl-CoA synthetase alpha subunit: C0Z10_03550; succinyl-CoA synthetase beta subunit: C0Z10_03545.
* Succinate <=> Fumarate. Quinone + Succinate <=> Hydroquinone + Fumarate (R02164, EC 1.3.5.1). Catalysed by succinate dehydrogenase flavoprotein subunit: sdhA (C0Z10_04920), sdhA (C0Z10_07505); succinate dehydrogenase iron-sulfur subunit: C0Z10_04925, C0Z10_07500; succinate dehydrogenase cytochrome b subunit: C0Z10_04915, C0Z10_07510.
* Succinate <=> Succinyl-CoA. Succinyl-CoA + Acetate <=> Acetyl-CoA + Succinate (R10343, EC 2.8.3.18). Catalysed by succinyl-CoA:acetate CoA-transferase: C0Z10_10790.
* L-Threonine <=> 2-Oxobutanoate. L-Threonine <=> 2-Oxobutanoate + Ammonia (R00996, EC 4.3.1.19). Catalysed by threonine dehydratase: ilvA.
* gamma-Carotene <=> Chlorobactene. gamma-Carotene + 2 Acceptor <=> Chlorobactene + 2 Reduced acceptor (R07541, EC 1.3.99.39). Catalysed by carotenoid phi-ring synthase / carotenoid chi-ring synthase: C0Z10_12405.
* Penicillin <=> Penicilloic acid. Penicillin + H2O <=> Penicilloic acid (R06363, EC 3.5.2.6). Catalysed by beta-lactamase class A: C0Z10_01850, C0Z10_01860.
* Fe-coproporphyrin III <=> Coproporphyrin III. Fe-coproporphyrin III + 2 H+ <=> Coproporphyrin III + Fe2+ (R11329, EC 4.99.1.9). Catalysed by protoporphyrin/coproporphyrin ferrochelatase: C0Z10_02090, C0Z10_12430.
* Aminofructose 6-phosphate <=> Iminoerythrose 4-phosphate. Aminofructose 6-phosphate + D-Ribose 5-phosphate <=> Iminoerythrose 4-phosphate + Sedoheptulose 7-phosphate (R06590, EC 2.2.1.1). Catalysed by transketolase: C0Z10_09120, C0Z10_10885, C0Z10_10890, C0Z10_12765.
* AMP <=> ADP. ATP + AMP <=> 2 ADP (R00127, EC 2.7.4.3). Catalysed by adenylate kinase: C0Z10_03180.
* IMP <=> 1-(5'-Phosphoribosyl)-5-formamido-4-imidazolecarboxamide. IMP + H2O <=> 1-(5'-Phosphoribosyl)-5-formamido-4-imidazolecarboxamide (R01127, EC 3.5.4.10). Catalysed by phosphoribosylaminoimidazolecarboxamide formyltransferase / IMP cyclohydrolase: purH (C0Z10_03590).
* IMP <=> Xanthosine 5'-phosphate. IMP + NAD+ + H2O <=> Xanthosine 5'-phosphate + NADH + H+ (R01130, EC 1.1.1.205). Catalysed by IMP dehydrogenase: C0Z10_03450, C0Z10_03455.
* Xanthosine 5'-phosphate <=> Xanthine. Xanthosine 5'-phosphate + Diphosphate <=> Xanthine + 5-Phospho-alpha-D-ribose 1-diphosphate (R02142, EC 2.4.2.8). Catalysed by hypoxanthine phosphoribosyltransferase: hpt (C0Z10_01915).
* Xanthosine 5'-phosphate <=> Xanthosine. Xanthosine 5'-phosphate + H2O <=> Xanthosine + Orthophosphate (R02719, EC 3.1.3.5). Catalysed by 5'-nucleotidase: C0Z10_02655.
* Xanthosine <=> Xanthine. Xanthosine + Orthophosphate <=> Xanthine + alpha-D-Ribose 1-phosphate (R02297, EC 2.4.2.1). Catalysed by purine-nucleoside phosphorylase: C0Z10_03690.
* L-Asparagine <=> L-Aspartate. L-Asparagine + H2O <=> L-Aspartate + Ammonia (R00485, EC 3.5.1.1). Catalysed by L-asparaginase: C0Z10_02460.
* L-Asparagine <=> L-Aspartate. ATP + L-Aspartate + L-Glutamine + H2O <=> AMP + Diphosphate + L-Asparagine + L-Glutamate (R00578, EC 6.3.5.4). Catalysed by asparagine synthase (glutamine-hydrolysing): asnB (C0Z10_05760), asnB (C0Z10_05795).
* (S)-Lactate <=> Pyruvate. (S)-Lactate + NAD+ <=> Pyruvate + NADH + H+ (R00703, EC 1.1.1.27). Catalysed by L-lactate dehydrogenase: C0Z10_00100, C0Z10_00170, C0Z10_00190.
* 5-Phosphoribosylamine <=> 5-Phospho-alpha-D-ribose 1-diphosphate. 5-Phosphoribosylamine + Diphosphate + L-Glutamate <=> L-Glutamine + 5-Phospho-alpha-D-ribose 1-diphosphate + H2O (R01072, EC 2.4.2.14). Catalysed by amidophosphoribosyltransferase: C0Z10_02510.
* L-Leucine <=> 4-Methyl-2-oxopentanoate. L-Leucine + 2-Oxoglutarate <=> 4-Methyl-2-oxopentanoate + L-Glutamate (R01090, EC 2.6.1.42). Catalysed by branched-chain amino acid aminotransferase: C0Z10_05210.
* alpha-D-Glucose <=> beta-D-Glucose (R01602, EC 5.1.3.3). Catalysed by aldose 1-epimerase: C0Z10_07210.
* beta-D-Glucose <=> beta-D-Glucose 6-phosphate. ATP + beta-D-Glucose <=> ADP + beta-D-Glucose 6-phosphate (R01600, EC 2.7.1.2). Catalysed by glucokinase: C0Z10_08680.
* beta-D-Glucose <=> beta-D-Glucose 6-phosphate. Polyphosphate + beta-D-Glucose <=> Polyphosphate + beta-D-Glucose 6-phosphate (R02187, EC 2.7.1.63). Catalysed by polyphosphate glucokinase: C0Z10_10960.
* Apo-[acyl-carrier protein] <=> Acyl-carrier protein. CoA + Apo-[acyl-carrier protein] <=> Adenosine 3',5'-bisphosphate + Acyl-carrier protein (R01625, EC 2.7.8.7). Catalysed by holo-[acyl-carrier protein] synthase: C0Z10_03330, C0Z10_05785.
* alpha-D-Glucose <=> alpha-D-Glucose 6-phosphate. ATP + alpha-D-Glucose <=> ADP + alpha-D-Glucose 6-phosphate (R01786, EC 2.7.1.2). Catalysed by glucokinase: C0Z10_08680.
* alpha-D-Glucose <=> alpha-D-Glucose 6-phosphate. Polyphosphate + alpha-D-Glucose <=> Polyphosphate + alpha-D-Glucose 6-phosphate (R02189, EC 2.7.1.63). Catalysed by polyphosphate glucokinase: C0Z10_10960.
* N-Acetylornithine <=> N-Acetyl-L-glutamate 5-semialdehyde. N-Acetylornithine + 2-Oxoglutarate <=> N-Acetyl-L-glutamate 5-semialdehyde + L-Glutamate (R02283, EC 2.6.1.11). Catalysed by acetylornithine/N-succinyldiaminopimelate aminotransferase: C0Z10_05340.
* Prunasin <=> Mandelonitrile. Prunasin + H2O <=> Mandelonitrile + D-Glucose (R02558, EC 3.2.1.21). Catalysed by beta-glucosidase: C0Z10_05545; beta-glucosidase: C0Z10_01085.
* Prunasin <=> Amygdalin. Prunasin + D-Glucose <=> Amygdalin + H2O (R02985, EC 3.2.1.21). Catalysed by beta-glucosidase: C0Z10_05545; beta-glucosidase: C0Z10_01085.
* Links (S)-2-Methylbutanoyl-CoA and CoA. (S)-2-Methylbutanoyl-CoA + Enzyme N6-(dihydrolipoyl)lysine <=> CoA + [Dihydrolipoyllysine-residue (2-methylpropanoyl)transferase] S-(2-methylbutanoyl)dihydrolipoyllysine (R03174, EC 2.3.1.168). Catalysed by 2-oxoisovalerate dehydrogenase E2 component (dihydrolipoyl transacylase): C0Z10_01040.
* 5-Phosphoribosylamine <=> 5'-Phosphoribosylglycinamide. ATP + 5-Phosphoribosylamine + Glycine <=> ADP + Orthophosphate + 5'-Phosphoribosylglycinamide (R04144, EC 6.3.4.13). Catalysed by phosphoribosylamine---glycine ligase: C0Z10_02420.
* 5'-Phosphoribosylglycinamide <=> 5'-Phosphoribosyl-N-formylglycinamide. 10-Formyltetrahydrofolate + 5'-Phosphoribosylglycinamide <=> Tetrahydrofolate + 5'-Phosphoribosyl-N-formylglycinamide (R04325, EC 2.1.2.2). Catalysed by phosphoribosylglycinamide formyltransferase 1: C0Z10_03585.
* 5'-Phosphoribosyl-N-formylglycinamide <=> 2-(Formamido)-N1-(5'-phosphoribosyl)acetamidine. ATP + 5'-Phosphoribosyl-N-formylglycinamide + L-Glutamine + H2O <=> ADP + Orthophosphate + 2-(Formamido)-N1-(5'-phosphoribosyl)acetamidine + L-Glutamate (R04463, EC 6.3.5.3). Catalysed by phosphoribosylformylglycinamidine synthase subunit PurQ / glutaminase: C0Z10_02450; phosphoribosylformylglycinamidine synthase subunit PurL: C0Z10_02480.
* 2-(Formamido)-N1-(5'-phosphoribosyl)acetamidine <=> Aminoimidazole ribotide. ATP + 2-(Formamido)-N1-(5'-phosphoribosyl)acetamidine <=> ADP + Orthophosphate + Aminoimidazole ribotide (R04208, EC 6.3.3.1). Catalysed by phosphoribosylformylglycinamidine cyclo-ligase: C0Z10_02515.
* Aminoimidazole ribotide <=> 5-Carboxyamino-1-(5-phospho-D-ribosyl)imidazole. ATP + Aminoimidazole ribotide + HCO3- <=> ADP + Orthophosphate + 5-Carboxyamino-1-(5-phospho-D-ribosyl)imidazole (R07404, EC 6.3.4.18). Catalysed by 5-(carboxyamino)imidazole ribonucleotide synthase: C0Z10_03760.
* 5-Carboxyamino-1-(5-phospho-D-ribosyl)imidazole <=> 1-(5-Phospho-D-ribosyl)-5-amino-4-imidazolecarboxylate (R07405, EC 5.4.99.18). Catalysed by 5-(carboxyamino)imidazole ribonucleotide mutase: purE (C0Z10_03765).
* 1-(5-Phospho-D-ribosyl)-5-amino-4-imidazolecarboxylate <=> 1-(5'-Phosphoribosyl)-5-amino-4-(N-succinocarboxamide)-imidazole. ATP + 1-(5-Phospho-D-ribosyl)-5-amino-4-imidazolecarboxylate + L-Aspartate <=> ADP + Orthophosphate + 1-(5'-Phosphoribosyl)-5-amino-4-(N-succinocarboxamide)-imidazole (R04591, EC 6.3.2.6). Catalysed by phosphoribosylaminoimidazole-succinocarboxamide synthase: C0Z10_02445.
* 1-(5'-Phosphoribosyl)-5-amino-4-(N-succinocarboxamide)-imidazole <=> 1-(5'-Phosphoribosyl)-5-amino-4-imidazolecarboxamide. 1-(5'-Phosphoribosyl)-5-amino-4-(N-succinocarboxamide)-imidazole <=> Fumarate + 1-(5'-Phosphoribosyl)-5-amino-4-imidazolecarboxamide (R04559, EC 4.3.2.2). Catalysed by adenylosuccinate lyase: C0Z10_02425.
* 1-(5'-Phosphoribosyl)-5-amino-4-imidazolecarboxamide <=> 1-(5'-Phosphoribosyl)-5-formamido-4-imidazolecarboxamide. 10-Formyltetrahydrofolate + 1-(5'-Phosphoribosyl)-5-amino-4-imidazolecarboxamide <=> Tetrahydrofolate + 1-(5'-Phosphoribosyl)-5-formamido-4-imidazolecarboxamide (R04560, EC 2.1.2.3). Catalysed by phosphoribosylaminoimidazolecarboxamide formyltransferase / IMP cyclohydrolase: purH.
* 2-Octaprenyl-6-methoxy-1,4-benzoquinone <=> 2-Octaprenyl-3-methyl-6-methoxy-1,4-benzoquinone. 2-Octaprenyl-6-methoxy-1,4-benzoquinone + S-Adenosyl-L-methionine <=> 2-Octaprenyl-3-methyl-6-methoxy-1,4-benzoquinone + S-Adenosyl-L-homocysteine (R04990). Catalysed by demethylmenaquinone methyltransferase / 2-methoxy-6-polyprenyl-1,4-benzoquinol methylase: C0Z10_02730.
* Very-long-chain acyl-CoA <=> Very-long-chain alpha-carboxyacyl-CoA. ATP + Very-long-chain acyl-CoA + HCO3- <=> ADP + Orthophosphate + Very-long-chain alpha-carboxyacyl-CoA (R13256, EC 6.4.1.-). Catalysed by acetyl-CoA/propionyl-CoA/long-chain acyl-CoA carboxylase, biotin carboxylase, biotin carboxyl carrier protein: C0Z10_03700; propionyl-CoA/long-chain acyl-CoA carboxylase carboxyl transferase subunit: C0Z10_03740.
* Links Very-long-chain acyl-[acyl-carrier protein] and Very-long-chain trans-2-enoyl-[acyl-carrier protein]. Very-long-chain acyl-[acyl-carrier protein] + NAD+ <=> Very-long-chain trans-2-enoyl-[acyl-carrier protein] + NADH + H+ (R13265, EC 1.3.1.118). Catalysed by meromycolic acid enoyl-[acyl-carrier protein] reductase: C0Z10_04555.
* UDP-glucose <=> D-Glucose 1-phosphate. UTP + D-Glucose 1-phosphate <=> Diphosphate + UDP-glucose (R00289, EC 2.7.7.9). Catalysed by UTP--glucose-1-phosphate uridylyltransferase: C0Z10_10020.
* D-Fructose <=> D-Fructose 6-phosphate. ATP + D-Fructose <=> ADP + D-Fructose 6-phosphate (R00760, EC 2.7.1.4). Catalysed by fructokinase: C0Z10_13120.
* Sucrose <=> D-Fructose. Sucrose + H2O <=> D-Fructose + D-Glucose (R00801, EC 3.2.1.20, 3.2.1.26). Catalysed by alpha-glucosidase: C0Z10_00890; beta-fructofuranosidase: C0Z10_06960.
* UDP-glucose <=> alpha,alpha'-Trehalose 6-phosphate. UDP-glucose + alpha-D-Glucose 6-phosphate <=> UDP + alpha,alpha'-Trehalose 6-phosphate (R02737, EC 2.4.1.15). Catalysed by trehalose 6-phosphate synthase: C0Z10_07450.
* alpha,alpha'-Trehalose 6-phosphate <=> alpha,alpha-Trehalose. alpha,alpha'-Trehalose 6-phosphate + H2O <=> alpha,alpha-Trehalose + Orthophosphate (R02778, EC 3.1.3.12). Catalysed by trehalose 6-phosphate phosphatase: otsB (C0Z10_07445).
* (S)-3-Methyl-2-oxopentanoic acid + Enzyme N6-(lipoyl)lysine <=> [Dihydrolipoyllysine-residue (2-methylpropanoyl)transferase] S-(2-methylbutanoyl)dihydrolipoyllysine + CO2 (R04225, EC 1.2.4.4). Catalysed by 2-oxoisovalerate dehydrogenase E1 component subunit alpha: C0Z10_01030; 2-oxoisovalerate dehydrogenase E1 component subunit beta: C0Z10_01035.
* Prephytoene diphosphate <=> all-trans-Phytoene + Diphosphate (R07270, EC 2.5.1.32). Catalysed by 15-cis-phytoene synthase: C0Z10_12420.
* Enzyme N6-(dihydrolipoyl)lysine + NAD+ <=> Enzyme N6-(lipoyl)lysine + NADH + H+ (R07618, EC 1.8.1.4). Catalysed by dihydrolipoyl dehydrogenase: lpdA.
* Long-chain acyl-[acyl-carrier protein] + NAD+ <=> Long-chain trans-2-enoyl-[acyl-carrier protein] + NADH + H+ (R13261, EC 1.3.1.118). Catalysed by meromycolic acid enoyl-[acyl-carrier protein] reductase: C0Z10_04555.

[Other genes on the map]
* C0Z10_10765: pyruvate, phosphate dikinase [K01006; EC 2.7.9.1]

This pathway is Biosynthesis of secondary metabolites - Acidipropionibacterium jensenii.
KEGG pathway aji01110

[Modules complete in this genome]
* Cysteine biosynthesis, serine => cysteine (M00021)
* C10-C20 isoprenoid biosynthesis, bacteria (M00364)
* C10-C20 isoprenoid biosynthesis, archaea (M00365)
* Histidine biosynthesis, PRPP => histidine (M00026)
* Threonine biosynthesis, aspartate => homoserine => threonine (M00018)
* C5 isoprenoid biosynthesis, non-mevalonate pathway (M00096)
* Leucine biosynthesis, 2-oxoisovalerate => 2-oxoisocaproate (M00432)
* dTDP-L-Rha biosynthesis, Glc-1P => dTDP-L-Rha (M00793)
